Glycerolipid metabolism in Clostridiales bacterium UBA644 (metagenomic species pangenome msp_0771)
Subsystem of Gut microbiome atlas model msp_0771, a genome-scale metabolic model of Clostridiales bacterium UBA644 (metagenomic species pangenome msp_0771). It holds 14 reactions.
The model file names no subsystems; reactions are grouped by the subsystem or pathway that their identifiers have in BiGG, VMH, KEGG or MetaCyc, so a group may be only a fragment of its pathway.

1. Glycerol:NAD+ oxidoreductase (rxn00763), EC 1.1.1.1, 1.1.1.2, 1.1.1.21, 1.1.1.72
   NADH + H+ + D-Glyceraldehyde => NAD + Glycerol  (cytosol)

2. ATP:glycerol 3-phosphotransferase (rxn00615), EC 2.7.1.30
   ATP + Glycerol => ADP + Glycerol-3-phosphate  (cytosol)

3. acyl-CoA:sn-glycerol-3-phosphate 1-O-acyltransferase (rxn05901), EC 2.3.1.15
   Glycerol-3-phosphate + Acyl-CoA => CoA + 1-Acyl-sn-glycerol 3-phosphate  (cytosol)

4. 1-acylglycerol-3-phosphate O-acyltransferase (rxn06140), EC 2.3.1.51
   1-Acyl-sn-glycerol 3-phosphate + Acyl-CoA => CoA + 1,2-diacyl-sn-glycerol 3-phosphate  (cytosol)

5. Glycerol:NADP+ oxidoreductase (rxn00765), EC 1.1.1.1, 1.1.1.2, 1.1.1.21, 1.1.1.72
   NADPH + H+ + D-Glyceraldehyde => NADP + Glycerol  (cytosol)

6. D-Glyceraldehyde:NAD+ oxidoreductase (rxn01286), EC 1.2.1.3
   H2O + NAD + D-Glyceraldehyde => NADH + 2 H+ + Glycerate  (cytosol)

7. propane-1,3-diol:NAD+ 1-oxidoreductase (rxn02235), EC 1.1.1.202
   NADH + H+ + 3-Hydroxypropanal => NAD + 1,3-Propanediol  (cytosol)

8. Digalactosyl-diacylglycerol galactohydrolase (rxn11609), EC 3.2.1.22
   H2O + DGDG => Galactose + MGDG  (cytosol)

9. Glycerol-ester acylhydrolase (rxn00983), EC 3.1.1.23, 3.1.1.79
   H2O + Glyceride => Carboxylic acid + H+ + Glycerol  (cytosol)

10. ATP:1,2-diacylglycerol 3-phosphotransferase (rxn06139), EC 2.7.1.107
   ATP + 1,2-Diacyl-sn-glycerol => ADP + 1,2-diacyl-sn-glycerol 3-phosphate  (cytosol)

11. 1,2-Diacyl-sn-glycerol acylhydrolase (rxn06217), EC 3.1.1.3, 3.1.1.79
   H2O + 1,2-Diacyl-sn-glycerol => Carboxylic acid + H+ + Glyceride  (cytosol)

12. UDPglucose:1,2-diacylglycerol 3-D-glucosyltransferase (rxn06219), EC 2.4.1.157
   UDP-glucose + 1,2-Diacyl-sn-glycerol <=> UDP + Glcbeta1->3acyl2Gro  (cytosol)

13. Diglucosyl diacylglycerol synthase (rxn06671), EC 2.4.1.-
   UDP-glucose + Glcbeta1->3acyl2Gro <=> UDP + Diglucosyl-diacylglycerol  (cytosol)

14. Phosphatidylglycerol:membrane-derived-oligosaccharide-D-glucose (rxn06850), EC 2.7.8.20
   Phosphatidylglycerol + Diglucosyl-diacylglycerol <=> 1,2-Diacyl-sn-glycerol + Glycerophosphoglycoglycerolipid  (cytosol)